Automatically generated model for Zebrafish-Muscle-het - Zebrafish-Muscle-het (SimonLammmm/ad-pd-retinoid): Phenylalanine metabolism
Organism: an organism or community that the file does not name
3 reactions.
The model file names no subsystems; reactions are grouped by the subsystem or pathway that their identifiers have in BiGG, VMH, KEGG or MetaCyc, so a group may be only a fragment of its pathway.

1. L-Phenylalanine:oxygen oxidoreductase (deaminating) [mitochondria] (PHEOXm), EC 1.4.3.2
   H2O + O2 + L-Phenylalanine => Ammonia + Hydrogen peroxide + Phenylpyruvate  (mitochondrial matrix)
   KEGG R00689

2. L-Phenylalanine:2-oxoglutarate aminotransferase [mitochondria] (PHETA1m), EC 2.6.1.1, 2.6.1.5
   2-Oxoglutarate + L-Phenylalanine <=> L-Glutamate + Phenylpyruvate  (mitochondrial matrix)
   KEGG R00694

3. Aldehyde:NADP+ oxidoreductase [cytosol] (ALDD19x_P), EC 1.2.1.5
   H2O + NADP+ + Phenylacetaldehyde => NADPH + H+ + Phenylacetic acid  (cytoplasm)
   KEGG R02537